AGORA2 Escherichia coli KTE34: Pyrimidine catabolism
Organism: Escherichia coli KTE34
16 reactions and 18 genes.

reaction | equation | compartment | EC | gene rule | PMID
2DOHMC5DPT: ATP:2-deoxy-5-hydroxymethylcytidine-5-diphosphate phosphotransferase | 2-Deoxy-5-hydroxymethylcytidine-5-diphosphate + ATP <-> 2-Deoxy-5-hydroxymethylcytidine-5-triphosphate + ADP | cytosol | - | WP_000963837.1 | -
CSND: Cytosine Deaminase | cytosine + Water + proton -> Ammonium + uracil | cytosol | 3.5.4.1 | WP_001301240.1 or WEY_RS19280 | -
PYNP2r: Pyrimidine-Nucleoside Phosphorylase (Uracil) | hydrogenphosphate + Uridine <-> alpha-D-Ribose 1-phosphate + uracil | cytosol | 2.4.2.2, 2.4.2.3 | WP_000045177.1 or WEY_RS00855 | -
DCTPAH: dCTP aminohydrolase (dUMP-forming) | dCTP + 2 Water -> dUMP + Ammonium + Diphosphate | cytosol | - | WEY_RS16825 or WP_000553555.1 | -
NTD1: 5-Nucleotidase (dUMP) | dUMP + Water -> Deoxyuridine + hydrogenphosphate | cytosol | 3.1.3.5, 3.1.3.89 | WEY_RS18615 or WEY_RS06705 | -
DHPM1: Dihydropyrimidinase (5, 6-Dihydrouracil) | 5,6-dihydrouracil + Water -> N-carbamoyl-beta-alaninate + proton | cytosol | 3.5.2.2 | WEY_RS21930 | -
DHPM2: Dihydropyrimidinase (Dihydrothymine) | 5,6-dihydrothymine + Water -> 3-Ureidoisobutyrate + proton | cytosol | 3.5.2.2 | WEY_RS21930 | -
DUTPDP: DUTP Diphosphatase | dUTP + Water -> dUMP + proton + Diphosphate | cytosol | 3.6.1.-, 3.6.1.23, 3.6.1.9 | (WEY_RS01610 or WP_000976070.1) or (WP_001281927.1 or WEY_RS04875 or WP_001295291.1) | -
MCSNAH1r: 5-Methylcytosine aminohydrolase | 5-Methylcytosine + Water + proton -> Ammonium + Thymine | cytosol | 3.5.4.1 | WP_001301240.1 or WEY_RS19280 | -
TMDPP: Thymidine Phosphorylase | hydrogenphosphate + Thymidine <-> 2-Deoxy-D-ribose 1-phosphate + Thymine | cytosol | 2.4.2.2, 2.4.2.4 | WP_000477811.1 or WEY_RS20765 | -
NTD2: 5-Nucleotidase (UMP) | Water + UMP -> hydrogenphosphate + Uridine | cytosol | 3.1.3.5 | WEY_RS18615 | -
NTD3: 5-Nucleotidase (dCMP) | dCMP + Water -> Deoxycytidine + hydrogenphosphate | cytosol | 3.1.3.5, 3.1.3.89 | WEY_RS18615 | -
DCYTD: Deoxycytidine Deaminase | Deoxycytidine + Water + proton -> Deoxyuridine + Ammonium | cytosol | 3.5.4.5 | (WP_000553555.1 or WEY_RS16825) or WEY_RS18425 | -
NTD4: 5-Nucleotidase (CMP) | CMP + Water -> Cytidine + hydrogenphosphate | cytosol | 3.1.3.5, 3.1.3.91 | WEY_RS18615 | -
CYTD: Cytidine Deaminase | Cytidine + Water + proton -> Ammonium + Uridine | cytosol | 3.5.4.5 | (WP_000553555.1 or WEY_RS16825) or WEY_RS18425 | -
NTD5: 5-Nucleotidase (dTMP) | dTMP + Water -> hydrogenphosphate + Thymidine | cytosol | 3.1.3.35, 3.1.3.5, 3.1.3.89 | WEY_RS18615 | -

Genes: WP_000963837.1, WP_001301240.1, WEY_RS19280, WP_000553555.1, WEY_RS16825, WEY_RS18425, WEY_RS21930, WEY_RS01610, WP_000976070.1, WP_001281927.1, WEY_RS04875, WP_001295291.1, WEY_RS18615, WEY_RS06705, WP_000045177.1, WEY_RS00855, WP_000477811.1, WEY_RS20765